AGORA2 Bacteroides sp D1: Propanoate metabolism
Organism: Bacteroides sp D1
5 reactions and 6 genes.

1. Methylmalonyl-CoA mutase (MMM2r), EC 5.4.99.2
   Succinyl-CoA <-> (R)-methylmalonyl-CoA(5-)  (cytosol)
   Genes: 556258.5.peg.2509 and 556258.5.peg.2510
   MetaNetX MNXR3604

2. methylmalonyl-CoA epimerase (MME), EC 5.1.99.1
   (R)-methylmalonyl-CoA(5-) <-> (S)-methylmalonyl-CoA(5-)  (cytosol)
   Genes: 556258.5.peg.3570
   MetaNetX MNXR83385

3. 2-Oxobutanoate formate lyase (OBTFL), EC 2.3.1.54
   2-Oxobutanoate + CoA -> Formate + Propanoyl-CoA  (cytosol)
   Genes: 556258.5.peg.924
   MetaNetX MNXR3938

4. Phosphate acetyltransferase (PTA2), EC 2.3.1.8
   phosphate + Propanoyl-CoA -> CoA + Propanoyl phosphate  (cytosol)
   Genes: 556258.5.peg.2201
   MetaNetX MNXR4501

5. Propionate kinase (PPAKr), EC 2.7.2.1
   ADP + Propanoyl phosphate <-> ATP + Propionate  (cytosol)
   Genes: 556258.5.peg.2200
   MetaNetX MNXR4375